Sphingolipid metabolism - Escherichia coli K-12 BW2952
KEGG pathway ebw00600
Organism: Escherichia coli K-12 BW2952 (Prokaryotes > Bacteria > Enterobacteria > Escherichia)
Derived from the reference map by orthology, which does not show that the pathway is active here.
Class: Metabolism > Lipid metabolism

## Reactions
  Digalactosylceramide => Galactosylceramide. Digalactosylceramide + H2O <=> Galactosylceramide + D-Galactose (R04019, EC 3.2.1.22). Catalysed by alpha-galactosidase: melA (BWG_3832).
  Lactosylceramide => Glucosylceramide. Lactosylceramide + H2O <=> Glucosylceramide + D-Galactose (R03355, EC 3.2.1.23). Catalysed by beta-galactosidase: BWG_3744.
  alpha-D-Galactosyl-(1->4)-beta-D-galactosyl-(1->4)-beta-D-glucosyl-(1<->1)-ceramide => Lactosylceramide. alpha-D-Galactosyl-(1->4)-beta-D-galactosyl-(1->4)-beta-D-glucosyl-(1<->1)-ceramide + H2O <=> D-Galactose + Lactosylceramide (R03618, EC 3.2.1.22). Catalysed by alpha-galactosidase: melA.
